NT5032 (franciscozorrilla/melanie_screen_GEMs): Membrane Lipid Metabolism
Organism: an organism or community that the file does not name
39 reactions and 15 genes.
The model file names no subsystems; reactions are grouped by the subsystem or pathway that their identifiers have in BiGG, VMH, KEGG or MetaCyc, so a group may be only a fragment of its pathway.

reaction | equation | compartment | EC | gene rule | PMID
Acetyl-CoA C-acetyltransferase | 2 Acetyl-CoA <-> Acetoacetyl-CoA + CoA | cytosol | 2.3.1.9 | NZ_CP075979_1_2381 | -
3-hydroxyacyl-CoA dehydrogenase (acetoacetyl-CoA) | Acetoacetyl-CoA + H+ + NADH <-> (S)-3-Hydroxybutanoyl-CoA + NAD+ | cytosol | 1.1.1.35 | NZ_CP075979_1_2479 | -
3-hydroxyacyl-CoA dehydratase (3-hydroxybutanoyl-CoA) | (S)-3-Hydroxybutanoyl-CoA <-> Crotonoyl-CoA + H2O | cytosol | 4.2.1.55 | NZ_CP075979_1_101 or NZ_CP075979_1_2483 | -
Acyl-CoA dehydrogenase (butanoyl-CoA) | Butanoyl-CoA + FAD <-> Crotonoyl-CoA + FADH2 | cytosol | 1.3.99.3 | - | -
Acetyl-CoA C-acyltransferase (butanoyl-CoA) (r) | Acetyl-CoA + Butanoyl-CoA <-> 3-Oxohexanoyl-CoA + CoA | cytosol | 2.3.1.9 | NZ_CP075979_1_2381 | -
3-hydroxyacyl-CoA dehydrogenase (3-oxohexanoyl-CoA) | 3-Oxohexanoyl-CoA + H+ + NADH <-> (S)-3-Hydroxyhexanoyl-CoA + NAD+ | cytosol | 1.1.1.35 | NZ_CP075979_1_2479 | -
3-hydroxyacyl-CoA dehydratase (3-hydroxyhexanoyl-CoA) | (S)-3-Hydroxyhexanoyl-CoA <-> H2O + Trans-Hex-2-enoyl-CoA | cytosol | 4.2.1.74 | NZ_CP075979_1_101 or NZ_CP075979_1_2483 | -
Acyl-CoA dehydrogenase (hexanoyl-CoA) | FAD + Hexanoyl-CoA (n-C6:0CoA) <-> FADH2 + Trans-Hex-2-enoyl-CoA | cytosol | 1.3.99.3 | - | -
Acetyl-CoA C-acyltransferase (octanoyl-CoA) (r) | Acetyl-CoA + Octanoyl-CoA (n-C8:0CoA) <-> 3-Oxodecanoyl-CoA + CoA | cytosol | 2.3.1.9 | - | -
3-hydroxyacyl-CoA dehydrogenase (3-oxodecanoyl-CoA) | 3-Oxodecanoyl-CoA + H+ + NADH <-> (S)-3-Hydroxydecanoyl-CoA + NAD+ | cytosol | 1.1.1.35 | NZ_CP075979_1_2479 | -
3-hydroxyacyl-CoA dehydratase (3-hydroxydecanoyl-CoA) | (S)-3-Hydroxydecanoyl-CoA <-> Trans-Dec-2-enoyl-CoA + H2O | cytosol | 4.2.1.74 | NZ_CP075979_1_101 or NZ_CP075979_1_2483 | -
Acetyl-CoA C-acyltransferase (dodecanoyl-CoA) (r) | Acetyl-CoA + Dodecanoyl-CoA (n-C12:0CoA) <-> 3-Oxotetradecanoyl-CoA + CoA | cytosol | 2.3.1.9 | - | -
3-hydroxyacyl-CoA dehydrogenase (3-oxotetradecanoyl-CoA) | 3-Oxotetradecanoyl-CoA + H+ + NADH <-> (S)-3-Hydroxytetradecanoyl-CoA + NAD+ | cytosol | 1.1.1.35 | NZ_CP075979_1_2479 | -
3-hydroxyacyl-CoA dehydratase (3-hydroxytetradecanoyl-CoA) | (S)-3-Hydroxytetradecanoyl-CoA <-> H2O + Trans-Tetradec-2-enoyl-CoA | cytosol | 4.2.1.74 | NZ_CP075979_1_101 or NZ_CP075979_1_2483 | -
3-cis-2-trans-enoyl-CoA isomerase | Tetradecenoyl-CoA (n-C14:1CoA) <-> Trans-Tetradec-2-enoyl-CoA | cytosol | 5.3.3.8 | NZ_CP075979_1_101 | -
Acetyl-CoA carboxylase | Acetyl-CoA + ATP + Bicarbonate -> ADP + H+ + Malonyl-CoA + Phosphate | cytosol | 6.4.1.2 | NZ_CP075979_1_1258 or NZ_CP075979_1_1259 or (NZ_CP075979_1_1256 and NZ_CP075979_1_1258 and NZ_CP075979_1_1259 and NZ_CP075979_1_1260) | -
Malonyl-CoA-ACP transacylase | Acyl carrier protein + Malonyl-CoA <-> CoA + Malonyl-[acyl-carrier protein] | cytosol | 2.3.1.86 | NZ_CP075979_1_1253 and NZ_CP075979_1_1900 | -
Fatty acid biosynthesis (n-C12:0) | Acetoacetyl-ACP + 14 H+ + 4 Malonyl-[acyl-carrier protein] + 10 NADPH -> 4 Acyl carrier protein + 4 CO2 + Dodecanoyl-ACP (n-C12:0ACP) + 5 H2O + 10 NADP+ | cytosol | - | NZ_CP075979_1_2102 | -
Acetyl-CoA ACP transacylase | Acyl carrier protein + Acetyl-CoA <-> Acetyl-ACP + CoA | cytosol | 2.3.1.86 | NZ_CP075979_1_1252 or (NZ_CP075979_1_1252 and NZ_CP075979_1_1900) | -
Beta-ketoacyl-ACP synthase | Acetyl-ACP + H+ + Malonyl-[acyl-carrier protein] -> Acyl carrier protein + Acetoacetyl-ACP + CO2 | cytosol | 2.3.1.86 | NZ_CP075979_1_1252 or NZ_CP075979_1_1255 | -
Fatty acid biosynthesis (n-C14:0) | Acetoacetyl-ACP + 17 H+ + 5 Malonyl-[acyl-carrier protein] + 12 NADPH -> 5 Acyl carrier protein + 5 CO2 + 6 H2O + Myristoyl-ACP (n-C14:0ACP) + 12 NADP+ | cytosol | - | NZ_CP075979_1_2102 | -
Fatty acid biosynthesis (n-C14:1) | Acetoacetyl-ACP + 16 H+ + 5 Malonyl-[acyl-carrier protein] + 11 NADPH -> 5 Acyl carrier protein + 5 CO2 + 6 H2O + 11 NADP+ + Cis-tetradec-7-enoyl-[acyl-carrier protein] (n-C14:1) | cytosol | - | NZ_CP075979_1_2102 | -
Fatty acid biosynthesis (n-C16:0) | Acetoacetyl-ACP + 20 H+ + 6 Malonyl-[acyl-carrier protein] + 14 NADPH -> 6 Acyl carrier protein + 6 CO2 + 7 H2O + 14 NADP+ + Palmitoyl-ACP (n-C16:0ACP) | cytosol | - | NZ_CP075979_1_2102 | -
Fatty acid biosynthesis (n-C16:1) | Acetoacetyl-ACP + 19 H+ + 6 Malonyl-[acyl-carrier protein] + 13 NADPH -> 6 Acyl carrier protein + 6 CO2 + 7 H2O + Cis-hexadec-9-enoyl-[acyl-carrier protein] (n-C16:1) + 13 NADP+ | cytosol | - | NZ_CP075979_1_2102 | -
Fatty acid biosynthesis (n-C18:1) | Acetoacetyl-ACP + 22 H+ + 7 Malonyl-[acyl-carrier protein] + 15 NADPH -> 7 Acyl carrier protein + 7 CO2 + 8 H2O + 15 NADP+ + Cis-octadec-11-enoyl-[acyl-carrier protein] (n-C18:1) | cytosol | - | NZ_CP075979_1_2102 | -
3-hydroxy-myristoyl-ACP synthesis | Dodecanoyl-ACP (n-C12:0ACP) + 2 H+ + Malonyl-[acyl-carrier protein] + NADPH -> (R)-3-Hydroxytetradecanoyl-[acyl-carrier protein] + Acyl carrier protein + CO2 + NADP+ | cytosol | - | NZ_CP075979_1_1088 or NZ_CP075979_1_2102 or NZ_CP075979_1_2760 | -
Beta-ketoacyl-ACP synthase (2) | Acetyl-CoA + H+ + Malonyl-[acyl-carrier protein] -> Acetoacetyl-ACP + CO2 + CoA | cytosol | 2.3.1.180 | NZ_CP075979_1_1252 | -
Malonyl-ACP decarboxylase | H+ + Malonyl-[acyl-carrier protein] -> Acetyl-ACP + CO2 | cytosol | 4.1.1.87 | NZ_CP075979_1_1252 | -
Acyl-CoA dehydrogenase (dodecanoyl-CoA) | Dodecanoyl-CoA (n-C12:0CoA) + FAD -> Trans-Dodec-2-enoyl-CoA + FADH2 | cytosol | 1.3.99.3 | - | -
3-hydroxyacyl-CoA dehydratase (3-hydroxydodecanoyl-CoA) | (S)-3-Hydroxydodecanoyl-CoA <-> Trans-Dodec-2-enoyl-CoA + H2O | cytosol | 4.2.1.74 | NZ_CP075979_1_101 or NZ_CP075979_1_2483 | -
3-cis-2-trans-enoyl-CoA isomerase | Hexadecenoyl-CoA (n-C16:1CoA) <-> Trans-Hexadec-2-enoyl-CoA | cytosol | 5.3.3.8 | NZ_CP075979_1_101 | -
3-hydroxyacyl-CoA dehydratase (3-hydroxyhexadecanoyl-CoA) | (S)-3-Hydroxyhexadecanoyl-CoA <-> H2O + Trans-Hexadec-2-enoyl-CoA | cytosol | 4.2.1.74 | NZ_CP075979_1_101 or NZ_CP075979_1_2483 | -
3-cis-2-trans-enoyl-CoA isomerase | Octadecenoyl-CoA (n-C18:1CoA) <-> Trans-Octadec-2-enoyl-CoA | cytosol | 5.3.3.8 | NZ_CP075979_1_101 | -
3-hydroxyacyl-CoA dehydratase (3-hydroxyoctadecanoyl-CoA) | (S)-3-Hydroxyoctadecanoyl-CoA <-> H2O + Trans-Octadec-2-enoyl-CoA | cytosol | 4.2.1.134 | NZ_CP075979_1_101 | -
3-hydroxyacyl-CoA dehydrogenase (3-oxooctanoyl-CoA) | 3-Oxooctanoyl-CoA + H+ + NADH <-> (S)-3-Hydroxyoctanoyl-CoA + NAD+ | cytosol | 1.1.1.35 | NZ_CP075979_1_2479 | -
3-hydroxyacyl-CoA dehydratase (3-hydroxyoctanoyl-CoA) | (S)-3-Hydroxyoctanoyl-CoA <-> H2O + Trans-Oct-2-enoyl-CoA | cytosol | 4.2.1.74 | NZ_CP075979_1_101 or NZ_CP075979_1_2483 | -
3-hydroxyacyl-CoA dehydrogenase (3-oxododecanoyl-CoA) | 3-Oxododecanoyl-CoA + H+ + NADH <-> (S)-3-Hydroxydodecanoyl-CoA + NAD+ | cytosol | 1.1.1.35 | NZ_CP075979_1_2479 | -
3-hydroxyacyl-CoA dehydrogenase (3-oxohexadecanoyl-CoA) | 3-Oxohexadecanoyl-CoA + H+ + NADH <-> (S)-3-Hydroxyhexadecanoyl-CoA + NAD+ | cytosol | 1.1.1.35 | NZ_CP075979_1_2479 | -
3-hydroxyacyl-CoA dehydrogenase (3-oxooctadecanoyl-CoA), peroxisomal | 3-Oxooctadecanoyl-CoA + H+ + NADH <-> (S)-3-Hydroxyoctadecanoyl-CoA + NAD+ | cytosol | 1.1.1.35 | NZ_CP075979_1_2479 | -

Genes: NZ_CP075979_1_2381, NZ_CP075979_1_1258, NZ_CP075979_1_1259, NZ_CP075979_1_1256, NZ_CP075979_1_1260, NZ_CP075979_1_1252, NZ_CP075979_1_1900, NZ_CP075979_1_2102, NZ_CP075979_1_101, NZ_CP075979_1_2483, NZ_CP075979_1_2479, NZ_CP075979_1_1255, NZ_CP075979_1_1088, NZ_CP075979_1_2760, NZ_CP075979_1_1253